TBE6-bin-03_model_KBase_model (celawson87/reverseEcology): Propanoate metabolism
Organism: an organism or community that the file does not name
4 reactions and 4 genes.
The model file names no subsystems; reactions are grouped by the subsystem or pathway that their identifiers have in BiGG, VMH, KEGG or MetaCyc, so a group may be only a fragment of its pathway.

- PPi + Propionyladenylate => ATP + Propionate in the cytosol_0. ATP propanoate adenylyltransferase (EC 6.2.1.1, 6.2.1.17), encoded by TBE6-bin-03.genome.CDS.2002 or TBE6-bin-03.genome.CDS.1240.
- ATP + CoA + Propionate <=> ADP + Phosphate + Propionyl-CoA in the cytosol_0. Propanoate:CoA ligase (ADP-forming) (EC 6.2.1.13), encoded by (TBE6-bin-03.genome.CDS.1240 or TBE6-bin-03.genome.CDS.2002) and (TBE6-bin-03.genome.CDS.1261).
- CoA + Propionyladenylate => AMP + H+ + Propionyl-CoA in the cytosol_0. Propionyladenylate CoA propionyltransferase (EC 6.2.1.1, 6.2.1.17), encoded by TBE6-bin-03.genome.CDS.2002 or TBE6-bin-03.genome.CDS.1240.
- NAD + 2-Hydroxybutyrate <=> NADH + H+ + 2-Oxobutyrate in the cytosol_0. 2-Hydroxybutyrate:NAD+ oxidoreductase (EC 1.1.1.27), encoded by TBE6-bin-03.genome.CDS.1591.